Organism: Homo sapiens
Category: Metabolic

Summary:
A triglyceride (TG, triacylglycerol, TAG, or triacylglyceride) is an ester derived from glycerol and three fatty acids. Triglycerides are the main constituents of body fat in humans and other animals, as well as vegetable fat. They are also present in the blood to enable the bidirectional transference of adipose fat and blood glucose from the liver, and are a major component of human skin oils. (Wikipedia) De novo biosynthesis of triglycerides is also known as the phosphatidic acid pathway, and it is mainly associated with the liver and adipose tissue. All membrane-localized enzymes are coloured dark green in the image. First, dihydroxyacetone phosphate (or glycerone phosphate) from glycolysis is used by the cytosolic enzyme glycerol-3-phosphate dehydrogenase [NAD(+)] to synthesize sn-glycerol 3-phosphate. Second, the mitochondrial outer membrane enzyme glycerol-3-phosphate acyltransferase esterifies an acyl-group to the sn-1 position of sn-glycerol 3-phosphate to form 1-acyl-sn-glycerol 3-phosphate (lysophosphatidic acid or LPA). The next three steps are localized to the endoplasmic reticulum membrane. The enzyme 1-acyl-sn-glycerol-3-phosphate acyltransferase converts LPA into phosphatidic acid (1,2-diacyl-sn-glycerol 3-phosphate) by esterifying an acyl-group to the sn-2 position of the glycerol backbone. Next, magnesium-dependent phosphatidate phosphatase catalyzes the conversion of phosphatidic acid into diacylglycerol. Last, the enzyme diacylglycerol O-acyltransferase synthesizes triacylglycerol from diacylglycerol and a fatty acyl-CoA.

Proteins:
Glycerol-3-phosphate acyltransferase 1, mitochondrial (GPAM, Q9HCL2); Glycerol-3-phosphate dehydrogenase [NAD(+)], cytoplasmic (GPD1, P21695); 1-acyl-sn-glycerol-3-phosphate acyltransferase alpha (AGPAT1, Q99943); Diacylglycerol O-acyltransferase 1 (DGAT1, O75907); Phosphatidate phosphatase LPIN1 (LPIN1, Q14693)

Metabolites:
Anteisopentacosanoyl-CoA; Anteisotridecanoyl-CoA; Coenzyme A; DG(21:0/a-13:0/0:0); Dihydroxyacetone phosphate; Glycerol 3-phosphate; Heneicosanoyl-CoA; Hydrogen Ion; LPA(21:0/0:0); NAD; NADH; PA(21:0/a-13:0); Phosphate; TG(21:0/a-13:0/a-25:0); Water

Steps:
1. NADH + Dihydroxyacetone phosphate + Hydrogen Ion => NAD + Glycerol 3-phosphate; catalysed by Glycerol-3-phosphate dehydrogenase [NAD(+)], cytoplasmic (GPD1)
2. Heneicosanoyl-CoA + Glycerol 3-phosphate => Coenzyme A + LPA(21:0/0:0); catalysed by Glycerol-3-phosphate acyltransferase 1, mitochondrial (GPAM)
3. Anteisotridecanoyl-CoA + LPA(21:0/0:0) => Coenzyme A + PA(21:0/a-13:0); catalysed by 1-acyl-sn-glycerol-3-phosphate acyltransferase alpha (AGPAT1)
4. Water + PA(21:0/a-13:0) => DG(21:0/a-13:0/0:0) + Phosphate; catalysed by Phosphatidate phosphatase LPIN1 (LPIN1)
5. DG(21:0/a-13:0/0:0) + Anteisopentacosanoyl-CoA => Coenzyme A + TG(21:0/a-13:0/a-25:0); catalysed by Diacylglycerol O-acyltransferase 1 (DGAT1)

Linked pathways:
Glycolysis via Dihydroxyacetone phosphate

References:
PMID 18238778, PMID 21873652, PMID 16214399, PMID 8944226, PMID 24549054, PMID 7772607, PMID 14702039, PMID 17974005

Pathway: De Novo Triacylglycerol Biosynthesis TG(21:0/a-13:0/a-25:0) (SMP0035534, PW036436)